sucrose degradation V (sucrose alpha-glucosidase) in an organism or community that the file does not name
Subsystem of bin1 (pavan-kumar-s/community_modelling), a genome-scale metabolic model of an organism or community that the file does not name. It holds 11 reactions and 6 genes.

1. sucrose glucohydrolase, EC 3.2.1.20
   H2O + Sucrose → D-Glucose + D-Fructose  (cytosol)
   Genes: NODE_18_125083_126480 or NODE_2_258599_257172 or NODE_3_128823_130634
   KEGG R00801, R06087; MetaNetX MNXR104638

2. ATP:D-fructose 1-phosphotransferase, EC 2.7.1.3
   ATP + D-Fructose → H+ + ADP + D-fructose-1-phosphate  (cytosol)
   KEGG R00866; MetaNetX MNXR100936

3. D-Fructose 1-phosphate D-glyceraldehyde-3-phosphate-lyase, EC 4.1.2.13, 4.1.2.7
   D-fructose-1-phosphate ⇌ Glycerone-phosphate + D-Glyceraldehyde  (cytosol)
   Genes: NODE_1_242092_243141
   KEGG R02568; MetaNetX MNXR99460

4. D-glyceraldehyde-3-phosphate aldose-ketose-isomerase, EC 5.3.1.1
   Glyceraldehyde3-phosphate ⇌ Glycerone-phosphate  (cytosol)
   Genes: NODE_11_130867_131601
   KEGG R01015; MetaNetX MNXR104918

5. D-fructose-1,6-bisphosphate D-glyceraldehyde-3-phosphate-lyase (glycerone-phosphate-forming), EC 4.1.2.13, 4.1.2.7
   D-fructose-1,6-bisphosphate ⇌ Glycerone-phosphate + Glyceraldehyde3-phosphate  (cytosol)
   Genes: NODE_1_242092_243141
   KEGG R01068; MetaNetX MNXR99459

6. Sedoheptulose 1,7-bisphosphate D-glyceraldehyde-3-phosphate-lyase, EC 4.1.2.13, 4.1.2.7
   Sedoheptulose 1,7-bisphosphate ⇌ Glycerone-phosphate + D-Erythrose4-phosphate  (cytosol)
   Genes: NODE_1_242092_243141
   KEGG R01829; MetaNetX MNXR99461

7. beta-D-fructose-1,6-bisphosphate D-glyceraldehyde-3-phosphate-lyase (glycerone-phosphate-forming), EC 4.1.2.13, 4.1.2.7
   1,6-di-O-phosphonato-beta-D-fructofuranose ⇌ Glycerone-phosphate + Glyceraldehyde3-phosphate  (cytosol)
   Genes: NODE_1_242092_243141

8. ATP:D-glyceraldehyde 3-phosphotransferase, EC 2.7.1.28
   ATP + D-Glyceraldehyde → H+ + ADP + Glyceraldehyde3-phosphate  (cytosol)
   Genes: NODE_2_609208_610851
   KEGG R01059; MetaNetX MNXR104940

9. ATP:sedoheptulose 1-phosphotransferase, EC 2.7.1.3
   ATP + Volemulose → ADP + Sedoheptulose 1-phosphate  (cytosol)
   KEGG R03819; MetaNetX MNXR108451

10. sucrose alpha-glucohydrolase, EC 3.2.1.26, 3.2.1.48
   H2O + Sucrose → ALPHA-D-GLUCOSE + FRUCTOSE  (cytosol)
   Genes: NODE_18_125083_126480 or NODE_2_258599_257172

11. ATP:sedoheptulose 1-phosphotransferase, EC 2.7.1.3
   ATP + beta-D-Sedoheptulose → ADP + Sedoheptulose 1-phosphate  (cytosol)

Genes: NODE_18_125083_126480, NODE_2_258599_257172, NODE_3_128823_130634, NODE_11_130867_131601, NODE_2_609208_610851, NODE_1_242092_243141